One subsystem of SRR9275468.asm1 (Gibbons-Lab/2021_microbiome_course_data), a genome-scale metabolic model of an organism or community that the file does not name: 3 reactions and 2 genes.
The model file names no subsystems; reactions are grouped by the subsystem or pathway that their identifiers have in BiGG, VMH, KEGG or MetaCyc, so a group may be only a fragment of its pathway.

1. Amidase, EC 3.5.1.4
   Acetamide + H2O -> Acetate + Ammonium  (cytosol)
   Genes: k79_80_3

2. Choline dehydrogenase, EC 1.1.1.1
   Choline + NAD+ -> Betaine aldehyde + H+ + NADH  (cytosol)
   Genes: k79_382_41

3. NH4OH dissociation
   H+ + Ammonium hydroxide <-> H2O + Ammonium  (cytosol)

Subsystem: Other Amino Acid Metabolism